SRR9275155.asm1 (Gibbons-Lab/2021_microbiome_course_data): ATP-driven transport
Organism: an organism or community that the file does not name
10 reactions and 7 genes.
The model file names no subsystems; reactions are grouped by the subsystem or pathway that their identifiers have in BiGG, VMH, KEGG or MetaCyc, so a group may be only a fragment of its pathway.

reaction | equation | compartment | EC | gene rule | PMID
ARGabc: L-arginine transport via ABC system | L-Arginine [extracellular space] + ATP [cytosol] + H2O [cytosol] => ADP [cytosol] + L-Arginine [cytosol] + H+ [cytosol] + Phosphate [cytosol] | several | 3.6.3.21 | k141_104_59 or k141_114_22 or k141_152_48 or k141_37_57 or k141_50_84 | -
ASNabc: L-asparagine transport via ABC system | L-Asparagine [extracellular space] + ATP [cytosol] + H2O [cytosol] => ADP [cytosol] + L-Asparagine [cytosol] + H+ [cytosol] + Phosphate [cytosol] | several | - | k141_104_59 or k141_114_22 or k141_50_84 | -
GLYabc: Glycine transport via ABC system | ATP [cytosol] + Glycine [extracellular space] + H2O [cytosol] => ADP [cytosol] + Glycine [cytosol] + H+ [cytosol] + Phosphate [cytosol] | several | - | k141_104_59 or k141_114_22 or k141_50_84 | -
LYSabc: L-lysine transport via ABC system | ATP [cytosol] + H2O [cytosol] + L-Lysine [extracellular space] => ADP [cytosol] + H+ [cytosol] + L-Lysine [cytosol] + Phosphate [cytosol] | several | 3.6.3.21 | k141_104_59 or k141_114_22 or k141_50_84 | -
NAabc | ATP [cytosol] + H2O [cytosol] + Sodium [extracellular space] => ADP [cytosol] + H+ [cytosol] + Sodium [cytosol] + Phosphate [cytosol] | several | - | k141_48_26 | -
PHEabc | ATP [cytosol] + H2O [cytosol] + L-Phenylalanine [extracellular space] => ADP [cytosol] + H+ [cytosol] + L-Phenylalanine [cytosol] + Phosphate [cytosol] | several | - | k141_104_59 or k141_114_22 or k141_50_84 | -
SERabc: L-serine transport via ABC system | ATP [cytosol] + H2O [cytosol] + L-Serine [extracellular space] => ADP [cytosol] + H+ [cytosol] + Phosphate [cytosol] + L-Serine [cytosol] | several | - | k141_104_59 or k141_114_22 or k141_50_84 | -
THRabc: L-threonine transport via ABC system | ATP [cytosol] + H2O [cytosol] + L-Threonine [extracellular space] => ADP [cytosol] + H+ [cytosol] + Phosphate [cytosol] + L-Threonine [cytosol] | several | - | k141_104_59 or k141_114_22 or k141_50_82 or k141_50_84 | -
TRPabc | ATP [cytosol] + H2O [cytosol] + L-Tryptophan [extracellular space] => ADP [cytosol] + H+ [cytosol] + Phosphate [cytosol] + L-Tryptophan [cytosol] | several | - | k141_104_59 or k141_114_22 or k141_50_84 | -
TYRabc | ATP [cytosol] + H2O [cytosol] + L-Tyrosine [extracellular space] => ADP [cytosol] + H+ [cytosol] + Phosphate [cytosol] + L-Tyrosine [cytosol] | several | - | k141_104_59 or k141_114_22 or k141_50_84 | -